Amino Acid Metabolism in Clostridium butyricum E4 str. BoNT E BL5262
Subsystem of Clostridium butyricum E4 str. BoNT E BL5262 (cgj-tang/MAMBO_MCMC_run), a genome-scale metabolic model of Clostridium butyricum E4 str. BoNT E BL5262. It holds 4 reactions and 11 genes.
The model file names no subsystems; reactions are grouped by the subsystem or pathway that their identifiers have in BiGG, VMH, KEGG or MetaCyc, so a group may be only a fragment of its pathway.

- (S)-2-Acetolactate + Thiamine diphosphate ⇌ Hydroxy ethyl Thiamin diphosphate + pyruvate in the cytosol. 2-Acetolactate pyruvate-lyase (carboxylating) (EC 2.2.1.6), encoded by (g.2662.peg.769 and g.2662.peg.385) or (g.2662.peg.1584 and g.2662.peg.1557).
- Acetyl-CoA + 2-Oxoglutarate + H2O → CoA + H+ + Homocitrate in the cytosol. homocitrate synthase (EC 2.3.3.14), encoded by g.2662.peg.3656 or g.2662.peg.3429 or g.2662.peg.3048.
- Glyceraldehyde 3-phosphate + L-glutamine + D-ribulose 5-phosphate(2-) → L-glutamate(1-) + 3 H2O + H+ + phosphate + Pyridoxal 5'-phosphate in the cytosol. Pyridoxine biosynthesis glutamine amidotransferase (EC 2.4.2.-), encoded by g.2662.peg.3564 or g.2662.peg.3672.
- N(2)-acetyl-L-ornithine + L-glutamate(1-) ⇌ N-acetyl-L-glutamate(2-) + Ornithine in the cytosol. ornithine transacetylase (EC 2.3.1.35), encoded by g.2662.peg.707 or g.2662.peg.3001.

Genes: g.2662.peg.769, g.2662.peg.385, g.2662.peg.1584, g.2662.peg.1557, g.2662.peg.3656, g.2662.peg.3429, g.2662.peg.3048, g.2662.peg.707, g.2662.peg.3001, g.2662.peg.3564, g.2662.peg.3672